One subsystem of AGORA2 Escherichia coli KTE219, a genome-scale metabolic model of Escherichia coli KTE219, version 2.01: 10 reactions and 11 genes.

- 2-Oxoglutarate + H+ + NADH <=> 2-hydroxyglutarate + NAD+ in the cytosol. 2-hydroxyglutarate dehydrogenase (EC 1.1.99.2), encoded by WP_001350145.1.
- (S)-3-hydroxybutanoyl-CoA(4-) <=> (R)-3-hydroxybutanoyl-CoA(4-) in the cytosol. (S)-3-Hydroxybutanoyl-coa[c] 3-epimerase (EC 5.1.2.3), encoded by (A17C_RS12890 or A17C_RS04960) or (A17C_RS04960 or A17C_RS12890).
- Acetoacetyl-CoA + Acetate <=> Acetoacetate + Acetyl-CoA in the cytosol. Acetyl-CoA:acetoacetyl-CoA transferase, reversible (EC 2.8.3.8), encoded by (A17C_RS16280 or A17C_RS13465) and (A17C_RS16280 or A17C_RS13460).
- (R)-3-hydroxybutyrate + NAD+ <=> Acetoacetate + H+ + NADH in the cytosol. (R)-3-Hydroxybutanoate:NAD+ oxidoreductase (EC 1.1.1.30), encoded by A17C_RS11215.
- Acetate + Butanoyl-CoA <=> Acetyl-CoA + Butyrate in the cytosol. Acetyl-CoA:butyrate-CoA transferase, reversible (EC 2.8.3.8), encoded by (A17C_RS16280 or A17C_RS13460) and (A17C_RS16280 or A17C_RS13465).
- FAD + glutaryl-CoA(5-) + H+ => crotonoyl-CoA(4-) + CO2 + FADH2 in the cytosol. glutaryl-CoA dehydrogenase (EC 1.3.8.6), no gene assigned.
- crotonoyl-CoA(4-) + H+ + NADH <=> Butanoyl-CoA + NAD+ in the cytosol. acyl-CoA dehydrogenase (butanoyl-CoA) (EC 1.3.8.1), encoded by A17C_RS23210.
- D-Malate + NAD+ => CO2 + NADH + Pyruvate in the cytosol. malate decarboxylating oxidoreductase (decarboxylating) (EC 1.1.1.83), encoded by A17C_RS0124820 and A17C_RS0124820.
- H2O + NAD+ + Succinic semialdehyde <=> 2 H+ + NADH + Succinate in the cytosol. succinate-semialdehyde dehydrogenase (NAD), reversible (EC 1.2.1.16, 1.2.1.24), encoded by A17C_RS16970.
- H2O + NADP+ + Succinic semialdehyde <=> 2 H+ + NADPH + Succinate in the cytosol. succinate-semialdehyde dehydrogenase (NADP), reversible (EC 1.2.1.16), encoded by A17C_RS11605.

Genes: WP_001350145.1, A17C_RS12890, A17C_RS04960, A17C_RS16280, A17C_RS13465, A17C_RS13460, A17C_RS23210, A17C_RS11215, A17C_RS0124820, A17C_RS16970, A17C_RS11605

Subsystem: Butanoate metabolism